Path2Models BMID000000140928: Riboflavin metabolism
Organism: Prochlorococcus marinus (strain NATL2A)
9 reactions and 6 genes.
The model assigns no subsystems; reactions are grouped by the KEGG pathway of their KEGG reaction, so a group may be only a fragment of its pathway. Arrows are two-way because the pipeline did not curate directions.

1. ATP:FMN adenylyltransferase, EC 2.7.7.2
   H(+) + ATP + flavin mononucleotide <-> diphosphate(3-) + FAD  (intracellular)
   Genes: PMN2A_0839

2. GTP 7,8-8,9-dihydrolase (diphosphate-forming), EC 3.5.4.25
   3 H2O + GTP <-> 2 H(+) + diphosphate(3-) + formate + 2,5-diamino-4-hydroxy-6-(5-phosphonatoribosylamino)pyrimidine(3-)  (intracellular)
   Genes: PMN2A_0317

3. 2,5-Diamino-6-hydroxy-4-(5-phosphoribosylamino)-pyrimidine 2-aminohydrolase, EC 3.5.4.26
   H(+) + H2O + 2,5-diamino-4-hydroxy-6-(5-phosphonatoribosylamino)pyrimidine(3-) <-> NH4(+) + 5-amino-6-(5-phospho-D-ribosylamino)uracil  (intracellular)
   Genes: PMN2A_0831

4. 5-amino-6-(5-phosphoribitylamino)uracil:NADP+ 1'-oxidoreductase, EC 1.1.1.193
   H(+) + 5-amino-6-(5-phospho-D-ribosylamino)uracil + NADPH <-> 5-amino-6-(5-phospho-D-ribitylamino)uracil + NADP(+)  (intracellular)
   Genes: PMN2A_0831 or PMN2A_1474

5. D-ribulose 5-phosphate formate-lyase (L-3,4-dihydroxybutan-2-one 4-phosphate-forming), EC 4.1.99.12
   H(+) + 1-deoxy-L-glycero-tetrulose 4-phosphate + formate <-> D-ribulose 5-phosphate(2-)  (intracellular)
   Genes: PMN2A_0317

6. ATP:riboflavin 5'-phosphotransferase, EC 2.7.1.26
   H(+) + flavin mononucleotide + ADP <-> riboflavin + ATP  (intracellular)
   Genes: PMN2A_0839

7. 6,7-Dimethyl-8-(1-D-ribityl)lumazine:6,7-dimethyl-8-(1-D-ribityl)lumazine 2,3-butanediyltransferase, EC 2.5.1.9
   H(+) + riboflavin + 5-amino-6-(D-ribitylamino)uracil <-> H(+) + 2 6,7-dimethyl-8-(1-D-ribityl)lumazine  (intracellular)
   Genes: PMN2A_1773

8. 5-amino-6-(D-ribitylamino)uracil butanedionetransferase, EC 2.5.1.78, 2.5.1.9
   H(+) + 6,7-dimethyl-8-(1-D-ribityl)lumazine + 2 H2O + phosphate <-> H(+) + 1-deoxy-L-glycero-tetrulose 4-phosphate + 5-amino-6-(D-ribitylamino)uracil  (intracellular)
   Genes: PMN2A_1241

9. CTP:riboflavin 5'-phosphotransferase, EC 2.7.1.161
   H(+) + CDP + flavin mononucleotide <-> riboflavin + CTP(3-)  (intracellular)
   Genes: PMN2A_0839